One subsystem of iGbb08 (igorshribeiro/dissertacao-ufma), a genome-scale metabolic model of an organism or community that the file does not name: 11 reactions and 1 gene.
The model file names no subsystems; reactions are grouped by the subsystem or pathway that their identifiers have in BiGG, VMH, KEGG or MetaCyc, so a group may be only a fragment of its pathway.

1. Catechol 2 3 dioxygenase, EC 1.13.11.2
   O2 + Catechol => 2-Hydroxymuconate semialdehyde  (cytosol)

2. 2 hydroxymuconic semi aldehyde, EC 3.7.1.9
   H2O + 2-Hydroxymuconate semialdehyde => Formate + 2 H+ + 2-Oxopent-4-enoate  (cytosol)
   Genes: MBL1209047_1

3. Toluene monooxygenase  pWW0, EC 1.14.13.-
   H+ + NADH + O2 + P-methyltoluene => H2O + NAD+ + 4-methylbenzyl alcohol  (cytosol)

4. Benzyl alcohol dehydrogenase, EC 1.1.1.90
   NAD+ + 4-methylbenzyl alcohol => H+ + NADH + P-methylbenzaldehyde  (cytosol)

5. Benzaldehyde dehydrogenase, EC 1.2.1.28, 1.2.1.3, 1.2.1.7
   H2O + NAD+ + P-methylbenzaldehyde => 2 H+ + NADH + P-toluate  (cytosol)

6. Benzoate 1 2 dioxygenase, EC 1.14.12.-
   H+ + NADH + O2 + P-toluate => NAD+ + Cis-1,2-Dihydroxy-4-methylcyclohexa-3,5-diene-1-carboxylate  (cytosol)

7. 1 2 dihydrodihydroxybenzoate dehydrogenase, EC 1.3.1.67
   NAD+ + Cis-1,2-Dihydroxy-4-methylcyclohexa-3,5-diene-1-carboxylate => CO2 + NADH + 4-Methylcatechol  (cytosol)

8. Catechol 2 3 dioxygenase, EC 1.13.11.2
   O2 + 4-Methylcatechol => H+ + 2-Hydroxy-5-methyl-cis,cis-muconic semialdehyde  (cytosol)

9. 2 hydroxymuconic semi aldehyde  p xylene, EC 3.7.1.9
   H2O + 2-Hydroxy-5-methyl-cis,cis-muconic semialdehyde => Formate + H+ + 2-Hydroxy-cis-hex-2,4-dienoate  (cytosol)
   Genes: MBL1209047_1

10. 2 oxopent 4 enoate hydratase p xylene, EC 4.2.1.132
   H2O + 2-Hydroxy-cis-hex-2,4-dienoate => 4-Hydroxy-2-oxohexanoic acid  (cytosol)

11. 4-hydroxy-2-oxopentanoate aldolase(p-xylene), EC 4.1.3.43
   4-Hydroxy-2-oxohexanoic acid => Propanal + Pyruvate  (cytosol)

Subsystem: Aromatic Compounds Degradation, Toluene Pathway